Organism: Bacteroides finegoldii
Category: Metabolite Pathway / Metabolic
Propagated by homology from SMP0653541

Summary:
The metabolism of 1-Acyl-sn-glycero-3-phosphoethanolamine compounds represents a tightly coordinated sequence of biosynthetic and degradative processes that connect lipid metabolism with central carbon pathways such as glycolysis. The pathway typically begins with the formation of glycerol 3-phosphate, generated through the NADPH-dependent reduction of dihydroxyacetone phosphate (DHAP) by glycerol-3-phosphate dehydrogenase, linking the lipid pathway to glycolytic intermediates. This glycerol 3-phosphate then serves as a foundational scaffold for phospholipid biosynthesis. In the first acylation step, glycerol-3-phosphate acyltransferase transfers an acyl group from a corresponding acyl-CoA (such as lauroyl-, myristoyl-, or palmitoyl-CoA) to the sn-1 position, producing a lysophosphatidic acid (LysoPA) species. A second acyl chain, typically unsaturated, is added at the sn-2 position by 1-acylglycerol-3-phosphate O-acyltransferase, forming a fully acylated phosphatidic acid (PA). This PA is then activated by CDP-diglyceride synthetase using cytidine triphosphate (CTP) to yield CDP-diacylglycerol (CDP-DG), a key intermediate in the biosynthesis of phospholipids. Through the action of phosphatidylserine synthase, L-serine is incorporated to form phosphatidylserine (PS), which is subsequently decarboxylated by phosphatidylserine decarboxylase to produce phosphatidylethanolamine (PE). This PE can then undergo N-acylation of its ethanolamine headgroup, catalyzed by phospholipase A1, which transfers an additional acyl group (often saturated) from an acyl-CoA to form 1-Acyl-sn-glycero-3-phosphoethanolamine (N-acyl-PE). At this point, the N-acyl-PE molecule may function as a membrane-associated signaling or structural lipid. However, it can also be routed back into central metabolism. Glycerophosphoryl diester phosphodiesterase hydrolyzes the compound to yield 1-acyl-sn-glycerol 3-phosphate, ethanolamine, and a proton. The liberated ethanolamine is further catabolized by ethanolamine ammonia-lyase, which converts it into acetaldehyde and ammonia. Acetaldehyde is then oxidized by acetaldehyde dehydrogenase in the presence of NAD⁺ and Coenzyme A to form acetyl-CoA, a core metabolic intermediate that feeds directly into the TCA cycle or glycolysis via the acetyl-CoA.

Pathway: 2-Acyl-sn-glycero-3-phosphoglycerol (N-C18:0) metabolism (SMP0684806)